LEUSYN-PWY, BRANCHED-CHAIN-AA-SYN-PWY in Pseudomonas putida KT2440
Subsystem of Generated from BioCyc Pathway/Genome Database (SystemsBioinformatics/pub-data), a genome-scale metabolic model of Pseudomonas putida KT2440. It holds 5 reactions and 4 genes.

reaction | equation | compartment | EC | gene rule | PMID
_3-ISOPROPYLMALDEHYDROG-RXN: 3-ISOPROPYLMALDEHYDROG-RXN | (2R,3S)-3-isopropylmalate + NAD+ → (2S)-2-isopropyl-3-oxosuccinate + NADH + H+ | CCO-CYTOSOL | - | PP_1988 | -
RXN-7800: 2-Oxo-4-methyl-3-carboxypentanoate decarboxylation | (2S)-2-isopropyl-3-oxosuccinate + H+ → 4-methyl-2-oxopentanoate + CO2 | CCO-CYTOSOL | - | - | -
RXN-8991: 3-Isopropylmalate hydro-lyase | (2R,3S)-3-isopropylmalate ⇌ 2-isopropylmaleate + H2O | CCO-CYTOSOL | - | (PP_1985) or (PP_1986) | -
_3-ISOPROPYLMALISOM-RXN: 3-ISOPROPYLMALISOM-RXN | 2-isopropylmaleate + H2O ⇌ (2S)-2-isopropylmalate | CCO-CYTOSOL | - | (PP_1985) or (PP_1986) | -
_2-ISOPROPYLMALATESYN-RXN: 2-ISOPROPYLMALATESYN-RXN | 3-methyl-2-oxobutanoate + acetyl-CoA + H2O → (2S)-2-isopropylmalate + CoA + H+ | CCO-CYTOSOL | 2.3.3.13 | PP_1025 | -

Genes: PP_1988, PP_1985, PP_1986, PP_1025